Path2Models BMID000000141543: Nitrotoluene degradation
Organism: Pelodictyon luteolum (strain DSM 273)
2 reactions and 4 genes.
The model assigns no subsystems; reactions are grouped by the KEGG pathway of their KEGG reaction, so a group may be only a fragment of its pathway. Arrows are two-way because the pipeline did not curate directions.

reaction | equation | compartment | EC | gene rule | PMID
R08035 | 2,4,6-triaminotoluene <=> 2,4-Diamino-6-hydroxylaminotoluene | intracellular | 1.8.99.3 | Plut_0036 or Plut_0037 | -
R08034 | 2,4-Diamino-6-nitrotoluene <=> 2,4-Diamino-6-hydroxylaminotoluene | intracellular | 1.12.7.2, 1.12.99.6, 1.2.7.1, 1.2.7.4, 1.2.99.2, 2.1.1.245 | Plut_1446 or Plut_1447 | -